1217648.3 (emmamglass/ProbioticsAndWomensHealth): Pyruvate metabolism
Organism: Acinetobacter beijerinckii CIP 110307
13 reactions and 21 genes.
The model file names no subsystems; reactions are grouped by the subsystem or pathway that their identifiers have in BiGG, VMH, KEGG or MetaCyc, so a group may be only a fragment of its pathway.
Gene identifiers with a prefix, such as ahl:AHTJS_05605, appear to be sequence matches in KEGG and can belong to other species.

1. (R)-S-Lactoylglutathione methylglyoxal-lyase (isomerizing), EC 4.4.1.5
   (R)-S-Lactoylglutathione ⇌ 2-Oxopropanal + GSH  (cytosol)
   Genes: ahl:AHTJS_05605 or zpr:ZPR_1641

2. Glyoxalase Ii, EC 3.1.2.6
   H2O + (R)-S-Lactoylglutathione ⇌ D-Lactate + GSH + H+  (cytosol)
   Genes: ppn:Palpr_0624 or ajn:BVL33_15490 or ads:FPL17_08020 or eda:GWR55_17405 or fma:FMG_0301 or oli:FKG96_18140

3. D-Lactate Dehydrogenase, EC 1.1.1.28
   NAD + D-Lactate ⇌ NADH + Pyruvate + H+  (cytosol)
   Genes: ebm:SG0102_13240

4. 'malic' enzyme, EC 1.1.1.38, 1.1.1.39
   NAD + L-Malate ⇌ NADH + CO2 + Pyruvate  (cytosol)
   Genes: cyi:CBM981_0512 or abx:ABK1_0172

5. ATP:pyruvate, water phosphotransferase, EC 2.7.9.2
   H2O + ATP + Pyruvate → Phosphate + AMP + Phosphoenolpyruvate + 3 H+  (cytosol)
   Genes: ajn:BVL33_12090

6. Phosphoenolpyruvate Carboxylase, EC 4.1.1.31
   H2O + CO2 + Phosphoenolpyruvate ⇌ Phosphate + Oxaloacetate + H+  (cytosol)
   Genes: ads:FPL17_14555

7. (S)-Malate:(acceptor) oxidoreductase, EC 1.1.5.4
   FAD + L-Malate ⇌ Oxaloacetate + FADH2  (cytosol)
   Genes: ads:FPL17_10740

8. Malate Dehydrogenase (Oxaloacetate Decarboxylating) (Nadp+), EC 1.1.1.40
   NADP + L-Malate ⇌ NADPH + CO2 + Pyruvate  (cytosol)
   Genes: ads:FPL17_08050

9. (R)-Lactate Hydro-Lyase, EC 4.2.1.130
   H2O + 2-Oxopropanal → H+ + D-Lactate  (cytosol)
   Genes: ahl:AHTJS_08160

10. ATP:acetate adenylyltransferase, EC 6.2.1.1
   Acetate + ATP → Acetyl adenylate + PPi  (cytosol)
   Genes: ahl:AHTJS_16240 or ads:FPL17_15245 or mrb:Mrub_1301

11. Acetyl Adenylate:Coa Acetyltransferase, EC 6.2.1.1
   CoA + Acetyl adenylate ⇌ AMP + Acetyl-CoA + H+  (cytosol)
   Genes: ahl:AHTJS_16240 or ads:FPL17_15245 or mrb:Mrub_1301

12. Malate Synthase, EC 2.3.3.9, 4.1.3.2
   Glyoxalate + H2O + Acetyl-CoA → CoA + H+ + L-Malate  (cytosol)
   Genes: ahl:AHTJS_08560

13. Acetyl-CoA hydrolase, EC 3.1.2.1
   H2O + Acetyl-CoA → CoA + Acetate + H+  (cytosol)
   Genes: rle:pRL90030

Genes: ahl:AHTJS_16240, ads:FPL17_15245, mrb:Mrub_1301, ahl:AHTJS_05605, zpr:ZPR_1641, ppn:Palpr_0624, ajn:BVL33_15490, ads:FPL17_08020, eda:GWR55_17405, fma:FMG_0301, oli:FKG96_18140, ahl:AHTJS_08560, rle:pRL90030, ebm:SG0102_13240, cyi:CBM981_0512, abx:ABK1_0172, ads:FPL17_10740, ads:FPL17_14555, ahl:AHTJS_08160, ajn:BVL33_12090, ads:FPL17_08050